NT5048 (franciscozorrilla/melanie_screen_GEMs): Histidine metabolism
Organism: an organism or community that the file does not name
9 reactions and 12 genes.
The model file names no subsystems; reactions are grouped by the subsystem or pathway that their identifiers have in BiGG, VMH, KEGG or MetaCyc, so a group may be only a fragment of its pathway.

1. 1-(5-phosphoribosyl)-5-[(5-phosphoribosylamino)methylideneamino)imidazole-4-carboxamide isomerase, EC 5.3.1.16
   1-(5-Phosphoribosyl)-5-[(5-phosphoribosylamino)methylideneamino]imidazole-4-carboxamide <-> 5-[(5-phospho-1-deoxyribulos-1-ylamino)methylideneamino]-1-(5-phosphoribosyl)imidazole-4-carboxamide  (cytosol)
   Genes: NZ_CP070062_1_943

2. Imidazole-glycerol-3-phosphate synthase, EC 4.1.3.-
   L-Glutamine + 5-[(5-phospho-1-deoxyribulos-1-ylamino)methylideneamino]-1-(5-phosphoribosyl)imidazole-4-carboxamide -> 5-Amino-1-(5-Phospho-D-ribosyl)imidazole-4-carboxamide + D-erythro-1-(Imidazol-4-yl)glycerol 3-phosphate + L-Glutamate + H+  (cytosol)
   Genes: NZ_CP070062_1_2586 or NZ_CP070062_1_2587 or (NZ_CP070062_1_2586 and NZ_CP070062_1_2587)

3. Imidazoleglycerol-phosphate dehydratase, EC 4.2.1.19
   D-erythro-1-(Imidazol-4-yl)glycerol 3-phosphate -> H2O + 3-(Imidazol-4-yl)-2-oxopropyl phosphate  (cytosol)
   Genes: NZ_CP070062_1_291

4. Histidinol-phosphate transaminase, EC 2.6.1.9
   L-Glutamate + 3-(Imidazol-4-yl)-2-oxopropyl phosphate -> 2-Oxoglutarate + L-Histidinol phosphate  (cytosol)
   Genes: NZ_CP070062_1_3031 or NZ_CP070062_1_885

5. Histidinol-phosphatase, EC 3.1.3.15
   H2O + L-Histidinol phosphate -> L-Histidinol + Phosphate  (cytosol)
   Genes: NZ_CP070062_1_99

6. Histidinol dehydrogenase, EC 1.1.1.23
   H2O + L-Histidinol + 2 NAD+ -> 3 H+ + L-Histidine + 2 NADH  (cytosol)
   Genes: NZ_CP070062_1_290

7. Phosphoribosylpyrophosphate synthetase, EC 2.7.6.1
   ATP + Alpha-D-Ribose 5-phosphate <-> AMP + H+ + 5-Phospho-alpha-D-ribose 1-diphosphate  (cytosol)
   Genes: NZ_CP070062_1_1738 or NZ_CP070062_1_733

8. ATP phosphoribosyltransferase, EC 2.4.2.17
   ATP + 5-Phospho-alpha-D-ribose 1-diphosphate -> Diphosphate + 1-(5-Phosphoribosyl)-ATP  (cytosol)
   Genes: NZ_CP070062_1_289

9. Phosphoribosyl-ATP pyrophosphatase, EC 3.6.1.31
   H2O + 1-(5-Phosphoribosyl)-ATP -> H+ + Diphosphate + 1-(5-Phosphoribosyl)-AMP  (cytosol)
   Genes: NZ_CP070062_1_292

Genes: NZ_CP070062_1_289, NZ_CP070062_1_290, NZ_CP070062_1_99, NZ_CP070062_1_3031, NZ_CP070062_1_885, NZ_CP070062_1_2586, NZ_CP070062_1_2587, NZ_CP070062_1_291, NZ_CP070062_1_292, NZ_CP070062_1_943, NZ_CP070062_1_1738, NZ_CP070062_1_733